ecModel (SysBioChalmers/EnzymeConstrained_humanModels): Exchange/demand reactions (part 1 of 5)
Organism: Homo sapiens
1303 reactions and 6 genes.

1. Serpin Peptidase Inhibitor, Clade A (Alpha-1 Antiproteinase, Antitrypsin), Member 1 Protein Assembly (r1094)
   26 alanine + 7 arginine + 19 asparagine + 24 aspartate + 1672 ATP + 3 cysteine + 32 glutamate + 18 glutamine + 24 glycine + 1672 H2O + 13 histidine + 20 isoleucine + 51 leucine + 34 lysine + 10 methionine + 27 phenylalanine + 19 proline + 25 serine + 30 threonine + 3 tryptophan + 6 tyrosine + 27 valine => 1254 ADP + 418 AMP + antitrypsin + 1254 Pi + 418 PPi  (cytosol)
   Genes: SERPINA1

2. NADH Dehydrogenase (Ubiquinone) 1, AlphaBeta Subcomplex, 1 Protein Assembly (r1096)
   11 alanine + 9 arginine + asparagine + 8 aspartate + 496 ATP + 2 cysteine + 5 glutamate + 7 glutamine + 6 glycine + 496 H2O + histidine + 4 isoleucine + 20 leucine + 4 lysine + 5 methionine + 3 phenylalanine + 9 proline + 8 serine + 6 threonine + 4 tyrosine + 11 valine => 372 ADP + 124 AMP + apo-[ACP] + 372 Pi + 124 PPi  (cytosol)
   Genes: NDUFAB1

3. Acp Protein Assembly (r1097)
   3 alanine + arginine + asparagine + 13 aspartate + 348 ATP + cysteine + 9 glutamate + 3 glutamine + 3 glycine + 348 H2O + histidine + 8 isoleucine + 10 leucine + 7 lysine + 5 methionine + 3 phenylalanine + 5 proline + 3 serine + threonine + 4 tyrosine + 6 valine => 261 ADP + 87 AMP + mitoApo-[ACP] + 261 Pi + 87 PPi  (mitochondria)
   Genes: NDUFAB1

4. Adf Protein Assembly (r1293), EC 3.1.1.13
   8 alanine + 3 asparagine + 7 aspartate + 420 ATP + 5 cysteine + 10 glutamate + 5 glutamine + 5 glycine + 420 H2O + histidine + 4 isoleucine + 6 leucine + 12 lysine + 3 methionine + 9 phenylalanine + 3 proline + 7 serine + 4 threonine + tryptophan + tyrosine + 11 valine => 315 ADP + 105 AMP + 315 Pi + 105 PPi + thioredoxin  (cytosol)
   Genes: TXN

5. Mtrx Protein Assembly (r1294), EC 3.1.1.13
   11 alanine + 9 arginine + 4 asparagine + 12 aspartate + 664 ATP + 3 cysteine + 6 glutamate + 10 glutamine + 10 glycine + 664 H2O + 3 histidine + 9 isoleucine + 15 leucine + 11 lysine + 4 methionine + 6 phenylalanine + 12 proline + 8 serine + 12 threonine + 2 tryptophan + 2 tyrosine + 17 valine => 498 ADP + 166 AMP + 498 Pi + 166 PPi + thioredoxin  (cytosol)
   Genes: TXN2

6. HMR_9047
   H2O [extracellular] => H2O [boundary]

7. HMR_9048
   O2 [extracellular] => O2 [boundary]

8. HMR_9058
   CO2 [extracellular] => CO2 [boundary]

9. HMR_9072
   Pi [extracellular] => Pi [boundary]

10. HMR_9073
   NH3 [extracellular] => NH3 [boundary]

11. HMR_9077
   Na+ [extracellular] => Na+ [boundary]

12. HMR_9079
   H+ [extracellular] => H+ [boundary]

13. HMR_9081
   K+ [extracellular] => K+ [boundary]

14. HMR_9255
   ADP [extracellular] => ADP [boundary]

15. HMR_9262
   AMP [extracellular] => AMP [boundary]

16. HMR_9287
   CMP [extracellular] => CMP [boundary]

17. HMR_9340
   GDP [extracellular] => GDP [boundary]

18. HMR_9352
   GTP [extracellular] => GTP [boundary]

19. HMR_9354
   H2O2 [extracellular] => H2O2 [boundary]

20. HMR_9435
   UDP [extracellular] => UDP [boundary]

21. Demand for Asn-X-Ser/Thr, Lysosomal (DM_Asn_X_Ser_Thr_ly_)
   L-asparagine [lysosome] => L-asparagine [boundary] Closed in the default model.

22. Demand for Alpha-Tocotrienol (DM_avite2_c_)
   alpha-tocotrienol [cytosol] => alpha-tocotrienol [boundary] Closed in the default model.

23. (reversible) (HMR_9152_REV)
   alpha-tocotrienol [boundary] => alpha-tocotrienol [extracellular]

24. HMR_9152
   alpha-tocotrienol [extracellular] => alpha-tocotrienol [boundary]

25. Demand for dATP (DM_datp_m_)
   dATP [mitochondria] => dATP [boundary] Closed in the default model.

26. Demand for dATP, Nuclear (DM_datp_n_)
   dATP [nucleus] => dATP [boundary] Closed in the default model.

27. Demand for dCTP (DM_dctp_m_)
   dCTP [mitochondria] => dCTP [boundary] Closed in the default model.

28. Demand for dCTP, Nuclear (DM_dctp_n_)
   dCTP [nucleus] => dCTP [boundary] Closed in the default model.

29. Demand for  Deacylated-(Phosphoethanolaminyl-Dimannosyl),(Phosphoethanolaminyl)-Mannosyl-Glucosaminyl-Acylphosphatidylinositol,  Endoplasmatic Reticulum (DM_dem2emgacpail_prot_hs_r_)
   dem2emgacpail [endoplasmic reticulum] => dem2emgacpail [boundary] Closed in the default model.

30. Demand for  Deacylated-Glycophosphatidylinositol (Gpi)-Anchored Protein,  Endoplasmatic Reticulum (DM_dgpi_prot_hs_r_)
   dgpi [endoplasmic reticulum] => dgpi [boundary] Closed in the default model.

31. Demand for dGTP, Mitochondrial (DM_dgtp_m_)
   dGTP [mitochondria] => dGTP [boundary] Closed in the default model.

32. Exchange of dGTP (reversible) (EX_dgtp[e]_REV)
   dGTP [boundary] => dGTP [extracellular]

33. Exchange of dGTP (EX_dgtp[e])
   dGTP [extracellular] => dGTP [boundary]

34. Demand for dGTP, Nuclear (DM_dgtp_n_)
   dGTP [nucleus] => dGTP [boundary] Closed in the default model.

35. Demand for dTTP (DM_dttp_m_)
   dTTP [mitochondria] => dTTP [boundary] Closed in the default model.

36. Exchange of dTTP (reversible) (EX_dttp[e]_REV)
   dTTP [boundary] => dTTP [extracellular]

37. Exchange of dTTP (EX_dttp[e])
   dTTP [extracellular] => dTTP [boundary]

38. Demand for dTTP, Nuclear (DM_dttp_n_)
   dTTP [nucleus] => dTTP [boundary] Closed in the default model.

39. Demand for Ethanolamine Phosphate (DM_ethamp_r_)
   ethanolamine-phosphate [endoplasmic reticulum] => ethanolamine-phosphate [boundary] Closed in the default model.

40. Demand for  Glycophosphatidylinositol (Gpi) Signal Sequence (C-Terminal Peptide),  Endoplasmatic Reticulum (DM_gpi_sig_er_)
   gpi [endoplasmic reticulum] => gpi [boundary] Closed in the default model.

41. Demand for  Phosphoethanolaminyl-Trimannosyl-Glucosaminyl-Acylphosphatidylinositol (H6),  Endoplasmatic Reticulum (DM_m_em_3gacpail_prot_hs_r_)
   m3gacpail [endoplasmic reticulum] => m3gacpail [boundary] Closed in the default model.

42. Demand for  ({[(mannosyl),(phosphoethanolaminyl)]-dimannosyl},{phosphoethanolaminyl})-mannosyl-glucosaminyl-acylphosphatidylinositol-Protein (M4B),  Endoplasmatic Reticulum (DM_mem2emgacpail_prot_hs_r_)
   mem2emgacpail [endoplasmic reticulum] => mem2emgacpail [boundary] Closed in the default model.

43. Demand for Ser/Thr, Lysosomal (DM_Ser_Thr_ly_)
   Protein-Linked Serine Or Threonine Residue (O-Glycosylation Site) [lysosome] => Protein-Linked Serine Or Threonine Residue (O-Glycosylation Site) [boundary] Closed in the default model.

44. Demand for Ser-Gly/Ala-X-Gly, Lysosomal (DM_Ser_Gly_Ala_X_Gly_ly_)
   L-serine [lysosome] => L-serine [boundary] Closed in the default model.

45. Demand for  Spermine,  Cytosolic (DM_sprm_c_)
   spermine [cytosol] => spermine [boundary] Closed in the default model.

46. (reversible) (HMR_9715_REV)
   spermine [boundary] => spermine [extracellular]

47. HMR_9715
   spermine [extracellular] => spermine [boundary]

48. Demand for  T-Antigen (Core 1),  Golgi Apparatus (DM_T_antigen_g_)
   T-antigen [Golgi apparatus] => T-antigen [boundary] Closed in the default model.

49. Demand for Gamma-Tocopherol (DM_yvite_c_)
   gamma-tocopherol [cytosol] => gamma-tocopherol [boundary] Closed in the default model.

50. (reversible) (HMR_9153_REV)
   gamma-tocopherol [boundary] => gamma-tocopherol [extracellular]

51. HMR_9153
   gamma-tocopherol [extracellular] => gamma-tocopherol [boundary]

52. Exchange of ATP (EX_atp[e])
   ATP [extracellular] => ATP [boundary]

53. Citrulline Sink (sink_citr[c])
   citrulline [cytosol] => citrulline [boundary] Closed in the default model.

54. (reversible) (HMR_9201_REV)
   citrulline [boundary] => citrulline [extracellular]

55. HMR_9201
   citrulline [extracellular] => citrulline [boundary]

56. Glycophosphatidylinositol (Gpi)-Anchored Protein Precursor Sink (sink_pre_prot[r])
   glycophosphatidylinositol-(GPI)-anchored-protein-precursor [endoplasmic reticulum] => glycophosphatidylinositol-(GPI)-anchored-protein-precursor [boundary] Closed in the default model.

57. (reversible) (HMR_9204_REV)
   glycophosphatidylinositol-(GPI)-anchored-protein-precursor [boundary] => glycophosphatidylinositol-(GPI)-anchored-protein-precursor [extracellular]

58. HMR_9204
   glycophosphatidylinositol-(GPI)-anchored-protein-precursor [extracellular] => glycophosphatidylinositol-(GPI)-anchored-protein-precursor [boundary]

59. Exchange of Flavin Adenine Dinucleotide Oxidized (EX_fad[e])
   FAD [extracellular] => FAD [boundary]

60. Demand for Taurine (DM_taur[c])
   taurine [cytosol] => taurine [boundary] Closed in the default model.

61. (reversible) (HMR_9418_REV)
   taurine [boundary] => taurine [extracellular]

62. HMR_9418
   taurine [extracellular] => taurine [boundary]

63. Demand for Phosphatidylethanolamine, Endoplasmatic Reticulum (DM_pe_hs[r])
   PE-LD pool [endoplasmic reticulum] => PE-LD pool [boundary] Closed in the default model.

64. Exchange of Phosphatidylethanolamine (reversible) (EX_pe_hs[e]_REV)
   PE-LD pool [boundary] => PE-LD pool [extracellular]

65. Exchange of Phosphatidylethanolamine (EX_pe_hs[e])
   PE-LD pool [extracellular] => PE-LD pool [boundary]

66. Demand for Palmitoyl Coenzyme A (DM_pmtcoa[r])
   palmitoyl-CoA [endoplasmic reticulum] => palmitoyl-CoA [boundary] Closed in the default model.

67. Sink for 5(S)-HPETE (sink_5hpet[c])
   5(S)-HPETE [cytosol] => 5(S)-HPETE [boundary] Closed in the default model.

68. Exchange of 5(S)-HPETE (reversible) (EX_5HPET[e]_REV)
   5(S)-HPETE [boundary] => 5(S)-HPETE [extracellular]

69. Exchange of 5(S)-HPETE (EX_5HPET[e])
   5(S)-HPETE [extracellular] => 5(S)-HPETE [boundary]

70. Demand for Trans-4-Hydroxy-L-Proline (DM_4hrpo)
   trans-4-hydroxy-L-proline [mitochondria] => trans-4-hydroxy-L-proline [boundary] Closed in the default model.

71. Exchange of Hydroxy Proline (reversible) (EX_4hpro[e]_REV)
   trans-4-hydroxy-L-proline [boundary] => trans-4-hydroxy-L-proline [extracellular]

72. Exchange of Hydroxy Proline (EX_4hpro[e])
   trans-4-hydroxy-L-proline [extracellular] => trans-4-hydroxy-L-proline [boundary]

73. Demand for L-Cystine (DM_Lcystin)
   cystine [cytosol] => cystine [boundary] Closed in the default model.

74. (reversible) (HMR_9363_REV)
   cystine [boundary] => cystine [extracellular]

75. HMR_9363
   cystine [extracellular] => cystine [boundary]

76. Demand for Anthranilate (DM_anth)
   anthranilate [cytosol] => anthranilate [boundary] Closed in the default model.

77. Demand for Folic Aicd (DM_fol)
   folate [cytosol] => folate [boundary] Closed in the default model.

78. (reversible) (HMR_9146_REV)
   folate [boundary] => folate [extracellular]

79. HMR_9146
   folate [extracellular] => folate [boundary]

80. Demand for Nicotinamide (DM_ncam)
   nicotinamide [cytosol] => nicotinamide [boundary] Closed in the default model.

81. Demand for (R)-Pantothenate (DM_pnto_R)
   pantothenate [cytosol] => pantothenate [boundary] Closed in the default model.

82. (reversible) (HMR_9145_REV)
   pantothenate [boundary] => pantothenate [extracellular]

83. HMR_9145
   pantothenate [extracellular] => pantothenate [boundary]

84. Demand for  Ascorbic Acid (DM_ascb_L[c])
   ascorbate [cytosol] => ascorbate [boundary] Closed in the default model.

85. (reversible) (HMR_9158_REV)
   ascorbate [boundary] => ascorbate [extracellular]

86. HMR_9158
   ascorbate [extracellular] => ascorbate [boundary]

87. Demand for Potassium (DM_K_c_)
   K+ [cytosol] => K+ [boundary] Closed in the default model.

88. Demand for ITP, Nuclear (DM_itp[n])
   ITP [nucleus] => ITP [boundary] Closed in the default model.

89. (reversible) (HMR_9155_REV)
   ITP [boundary] => ITP [extracellular]

90. HMR_9155
   ITP [extracellular] => ITP [boundary]

91. Demand for Phosphatidylethanolamine (DM_pe_hs[c])
   PE-LD pool [cytosol] => PE-LD pool [boundary] Closed in the default model.

92. Demand for 2-Oxoglutarate (DM_akg[c])
   AKG [cytosol] => AKG [boundary] Closed in the default model.

93. (reversible) (HMR_9259_REV)
   AKG [boundary] => AKG [extracellular]

94. HMR_9259
   AKG [extracellular] => AKG [boundary]

95. Demand for Formate (DM_for[c])
   formate [cytosol] => formate [boundary] Closed in the default model.

96. (reversible) (HMR_9318_REV)
   formate [boundary] => formate [extracellular]

97. HMR_9318
   formate [extracellular] => formate [boundary]

98. Demand for 1D-Myo-Inositol 1,3,4,5-Tetrakisphosphate (DM_mi1345p[c])
   1D-myo-inositol-1,3,4,5-tetrakisphosphate [cytosol] => 1D-myo-inositol-1,3,4,5-tetrakisphosphate [boundary] Closed in the default model.

99. Demand for 1D-Myo-Inositol 1,3,4-Trisphosphate (DM_mi134p[c])
   1D-myo-inositol-1,3,4-trisphosphate [cytosol] => 1D-myo-inositol-1,3,4-trisphosphate [boundary] Closed in the default model.

100. Demand for 1D-Myo-Inositol 1,4,5-Trisphosphate (DM_mi145p[c])
   D-myo-inositol-1,4,5-trisphosphate [cytosol] => D-myo-inositol-1,4,5-trisphosphate [boundary] Closed in the default model.

101. Demand for (1R,2R,3R,4R,5R,6S)-2,3,5,6-Tetrahydroxy-4-(Phosphonatooxy)Cyclohexyl Phosphate (DM_mi14p[c])
   1D-myo-inositol-1,4-bisphosphate [cytosol] => 1D-myo-inositol-1,4-bisphosphate [boundary] Closed in the default model.

102. Demand for Phosphatidylcholine (DM_pchol_hs[c])
   PC-LD pool [cytosol] => PC-LD pool [boundary] Closed in the default model.

103. Exchange of Phosphatidylcholine (Homo Sapiens)  (reversible) (EX_pchol_hs[e]_REV)
   PC-LD pool [boundary] => PC-LD pool [extracellular]

104. Exchange of Phosphatidylcholine (Homo Sapiens) (EX_pchol_hs[e])
   PC-LD pool [extracellular] => PC-LD pool [boundary]

105. Demand for N-Acetylmethionine (DM_C02712[c])
   N-acetylmethionine [cytosol] => N-acetylmethionine [boundary] Closed in the default model.

106. sink_11_cis_retfa[c]
   fatty acid-retinol pool [cytosol] => fatty acid-retinol pool [boundary] Closed in the default model.

107. Sink for Glycolithocholate (sink_HC02193[c])
   glycolithocholate [cytosol] => glycolithocholate [boundary] Closed in the default model.

108. Sink for Ursodeoxycholate (sink_HC02194[c])
   ursodeoxycholate [cytosol] => ursodeoxycholate [boundary] Closed in the default model.

109. Ursodeoxycholic acid exchange (reversible) (EX_HC02194[e]_REV)
   ursodeoxycholate [boundary] => ursodeoxycholate [extracellular]

110. Ursodeoxycholic acid exchange (EX_HC02194[e])
   ursodeoxycholate [extracellular] => ursodeoxycholate [boundary]

111. Sink for Sulfoglycolithocholate (sink_HC02197[c])
   sulfoglycolithocholate [cytosol] => sulfoglycolithocholate [boundary] Closed in the default model.

112. Sink for Sulfotaurolithocholate (sink_HC02198[c])
   sulfotaurolithocholate [cytosol] => sulfotaurolithocholate [boundary] Closed in the default model.

113. Exchange of 2-[ (4R)-4-[ (1S, 2S, 5R, 7R, 10R, 11S, 14R, 15R)-2, 15-Dimethyl-5- (Sulfonatooxy)Tetracyclo[8.7.0.0^{2, 7}.0^{11, 15}]Heptadecan-14-Yl]Pentanamido]Ethane-1-Sulfonate  (reversible) (EX_HC02198[e]_REV)
   sulfotaurolithocholate [boundary] => sulfotaurolithocholate [extracellular]

114. Exchange of 2-[ (4R)-4-[ (1S, 2S, 5R, 7R, 10R, 11S, 14R, 15R)-2, 15-Dimethyl-5- (Sulfonatooxy)Tetracyclo[8.7.0.0^{2, 7}.0^{11, 15}]Heptadecan-14-Yl]Pentanamido]Ethane-1-Sulfonate (EX_HC02198[e])
   sulfotaurolithocholate [extracellular] => sulfotaurolithocholate [boundary]

115. Sink for Sulfochenodeoxycholate (sink_HC02220[c])
   sulfochenodeoxycholate [cytosol] => sulfochenodeoxycholate [boundary] Closed in the default model.

116. Chenodeoxycholic acid 3-sulfate exchange (reversible) (EX_HC02220[e]_REV)
   sulfochenodeoxycholate [boundary] => sulfochenodeoxycholate [extracellular]

117. Chenodeoxycholic acid 3-sulfate exchange (EX_HC02220[e])
   sulfochenodeoxycholate [extracellular] => sulfochenodeoxycholate [boundary]

118. Sink for Tyr-194 Of Apo-Glycogenin Protein (Primer For Glycogen Synthesis) (sink_Tyr_ggn[c])
   Tyr-194 Of Apo-Glycogenin Protein (Primer For Glycogen Synthesis) [cytosol] => Tyr-194 Of Apo-Glycogenin Protein (Primer For Glycogen Synthesis) [boundary] Closed in the default model.

119. sink_avite1[c]
   alpha-tocopherol [cytosol] => alpha-tocopherol [boundary] Closed in the default model.

120. (reversible) (HMR_9151_REV)
   alpha-tocopherol [boundary] => alpha-tocopherol [extracellular]

121. HMR_9151
   alpha-tocopherol [extracellular] => alpha-tocopherol [boundary]

122. sink_btn[c]
   biotin [cytosol] => biotin [boundary] Closed in the default model.

123. (reversible) (HMR_9109_REV)
   biotin [boundary] => biotin [extracellular]

124. HMR_9109
   biotin [extracellular] => biotin [boundary]

125. sink_c226coa[c]
   (4Z,7Z,10Z,13Z,16Z,19Z)-docosahexaenoyl-CoA [cytosol] => (4Z,7Z,10Z,13Z,16Z,19Z)-docosahexaenoyl-CoA [boundary] Closed in the default model.

126. sink_chol[c]
   choline [cytosol] => choline [boundary] Closed in the default model.

127. (reversible) (HMR_9083_REV)
   choline [boundary] => choline [extracellular]

128. HMR_9083
   choline [extracellular] => choline [boundary]

129. Sink for Cholate (sink_cholate[c])
   cholate [cytosol] => cholate [boundary] Closed in the default model.

130. sink_coa[c]
   CoA [cytosol] => CoA [boundary] Closed in the default model.

131. Sink for Cervonic Acid, C22:6 N-3 (sink_crvnc[c])
   DHA [cytosol] => DHA [boundary] Closed in the default model.

132. Exchange of Nc22:6  (reversible) (EX_crvnc[e]_REV)
   DHA [boundary] => DHA [extracellular]

133. Exchange of Nc22:6 (EX_crvnc[e])
   DHA [extracellular] => DHA [boundary]

134. Sink for Glycochenodeoxycholate (sink_dgchol[c])
   glycochenodeoxycholate [cytosol] => glycochenodeoxycholate [boundary] Closed in the default model.

135. (reversible) (HMR_9283_REV)
   glycochenodeoxycholate [boundary] => glycochenodeoxycholate [extracellular]

136. HMR_9283
   glycochenodeoxycholate [extracellular] => glycochenodeoxycholate [boundary]

137. sink_doco13ecoa[c]
   13-Docosenoyl Coenzyme A [cytosol] => 13-Docosenoyl Coenzyme A [boundary] Closed in the default model.

138. sink_fad[c]
   FAD [cytosol] => FAD [boundary] Closed in the default model.

139. Sink for Glycocholate (sink_gchola[c])
   glycocholate [cytosol] => glycocholate [boundary] Closed in the default model.

140. (reversible) (HMR_9281_REV)
   glycocholate [boundary] => glycocholate [extracellular]

141. HMR_9281
   glycocholate [extracellular] => glycocholate [boundary]

142. sink_glygn2[c]
   glycogenin G4G7 [cytosol] => glycogenin G4G7 [boundary] Closed in the default model.

143. Exchange of Glycogen, Structure 2 (Glycogenin-1, 6-{7[1, 4-Glc], 4[1, 4-Glc]})  (reversible) (EX_glygn2[e]_REV)
   glycogenin G4G7 [boundary] => glycogenin G4G7 [extracellular]

144. Exchange of Glycogen, Structure 2 (Glycogenin-1, 6-{7[1, 4-Glc], 4[1, 4-Glc]}) (EX_glygn2[e])
   glycogenin G4G7 [extracellular] => glycogenin G4G7 [boundary]

145. sink_hdca[c]
   palmitate [cytosol] => palmitate [boundary] Closed in the default model.

146. Exchange of Hexadecanoate (N-C16:0)  (reversible) (EX_hdca[e]_REV)
   palmitate [boundary] => palmitate [extracellular]

147. Exchange of Hexadecanoate (N-C16:0) (EX_hdca[e])
   palmitate [extracellular] => palmitate [boundary]

148. sink_lnlc[c]
   linoleate [cytosol] => linoleate [boundary] Closed in the default model.

149. (reversible) (HMR_9035_REV)
   linoleate [boundary] => linoleate [extracellular]

150. HMR_9035
   linoleate [extracellular] => linoleate [boundary]

151. sink_lnlccoa[c]
   linoleoyl-CoA [cytosol] => linoleoyl-CoA [boundary] Closed in the default model.

152. sink_lnlncacoa[c]
   linolenoyl-CoA [cytosol] => linolenoyl-CoA [boundary] Closed in the default model.

153. sink_lnlncgcoa[c]
   gamma-linolenoyl-CoA [cytosol] => gamma-linolenoyl-CoA [boundary] Closed in the default model.

154. sink_nad[c]
   NAD+ [cytosol] => NAD+ [boundary] Closed in the default model.

155. sink_nadp[c]
   NADP+ [cytosol] => NADP+ [boundary] Closed in the default model.

156. sink_odecoa[c]
   oleoyl-CoA [cytosol] => oleoyl-CoA [boundary] Closed in the default model.

157. sink_pmtcoa[c]
   palmitoyl-CoA [cytosol] => palmitoyl-CoA [boundary] Closed in the default model.

158. sink_pydam[c]
   pyridoxamine [cytosol] => pyridoxamine [boundary] Closed in the default model.

159. (reversible) (HMR_9399_REV)
   pyridoxamine [boundary] => pyridoxamine [extracellular]

160. HMR_9399
   pyridoxamine [extracellular] => pyridoxamine [boundary]

161. sink_pydx[c]
   pyridoxal [cytosol] => pyridoxal [boundary] Closed in the default model.

162. sink_pydxn[c]
   pyridoxine [cytosol] => pyridoxine [boundary] Closed in the default model.

163. sink_retinol[c]
   retinol [cytosol] => retinol [boundary] Closed in the default model.

164. sink_stcoa[c]
   stearoyl-CoA [cytosol] => stearoyl-CoA [boundary] Closed in the default model.

165. Sink for Taurocholate (sink_tchola[c])
   taurocholate [cytosol] => taurocholate [boundary] Closed in the default model.

166. (reversible) (HMR_9282_REV)
   taurocholate [boundary] => taurocholate [extracellular]

167. HMR_9282
   taurocholate [extracellular] => taurocholate [boundary]

168. Sink for Taurochenodeoxycholate (sink_tdchola[c])
   taurochenodeoxycholate [cytosol] => taurochenodeoxycholate [boundary] Closed in the default model.

169. (reversible) (HMR_9284_REV)
   taurochenodeoxycholate [boundary] => taurochenodeoxycholate [extracellular]

170. HMR_9284
   taurochenodeoxycholate [extracellular] => taurochenodeoxycholate [boundary]

171. sink_thf[c]
   THF [cytosol] => THF [boundary] Closed in the default model.

172. (reversible) (HMR_9421_REV)
   THF [boundary] => THF [extracellular]

173. HMR_9421
   THF [extracellular] => THF [boundary]

174. sink_thmpp[c]
   thiamin-PP [cytosol] => thiamin-PP [boundary] Closed in the default model.

175. sink_thmtp[c]
   thiamin-PPP [cytosol] => thiamin-PPP [boundary] Closed in the default model.

176. (reversible) (HMR_9106_REV)
   thiamin-PPP [boundary] => thiamin-PPP [extracellular]

177. HMR_9106
   thiamin-PPP [extracellular] => thiamin-PPP [boundary]

178. sink_tmndnc[c]
   EPA [cytosol] => EPA [boundary] Closed in the default model.

179. Exchange of Timnodonic Acid  (reversible) (EX_tmndnc[e]_REV)
   EPA [boundary] => EPA [extracellular]

180. Exchange of Timnodonic Acid (EX_tmndnc[e])
   EPA [extracellular] => EPA [boundary]

181. sink_tmndnccoa[c]
   (5Z,8Z,11Z,14Z,17Z)-eicosapentaenoyl-CoA [cytosol] => (5Z,8Z,11Z,14Z,17Z)-eicosapentaenoyl-CoA [boundary] Closed in the default model.

182. sink_vitd3[c]
   vitamin D3 [cytosol] => vitamin D3 [boundary] Closed in the default model.

183. Sink for 3Alpha, 7Alpha-Dihydroxy-5Beta-Cholestanate (sink_dhcholestanate[c])
   3alpha,7alpha-dihydroxy-5beta-cholestanate [cytosol] => 3alpha,7alpha-dihydroxy-5beta-cholestanate [boundary] Closed in the default model.

184. Sink for 3Alpha, 7Alpha, 12Alpha-Trihydroxy-5Beta-Cholestanoate (sink_thcholstoic[c])
   3alpha,7alpha,12alpha-trihydroxy-5beta-cholestanate [cytosol] => 3alpha,7alpha,12alpha-trihydroxy-5beta-cholestanate [boundary] Closed in the default model.

185. Exchange of 3Alpha, 7Alpha, 12Alpha-Trihydroxy-5Beta-Cholestanoate (reversible) (EX_thcholstoic[e]_REV)
   3alpha,7alpha,12alpha-trihydroxy-5beta-cholestanate [boundary] => 3alpha,7alpha,12alpha-trihydroxy-5beta-cholestanate [extracellular]

186. Exchange of 3Alpha, 7Alpha, 12Alpha-Trihydroxy-5Beta-Cholestanoate (EX_thcholstoic[e])
   3alpha,7alpha,12alpha-trihydroxy-5beta-cholestanate [extracellular] => 3alpha,7alpha,12alpha-trihydroxy-5beta-cholestanate [boundary]

187. Sink for 5Beta-Cholestane-3Alpha, 7Alpha, 26-Triol (sink_xol7ah3[c])
   5beta-cholestane-3alpha,7alpha,26-triol [cytosol] => 5beta-cholestane-3alpha,7alpha,26-triol [boundary] Closed in the default model.

188. Sink for 7Alpha-Hydroxycholest-4-En-3-One (sink_xol7aone[c])
   7alpha-hydroxycholest-4-en-3-one [cytosol] => 7alpha-hydroxycholest-4-en-3-one [boundary] Closed in the default model.

189. Sink for Deoxycholate (sink_dchac[c])
   3alpha,12alpha-dihydroxy-5beta-cholanate [cytosol] => 3alpha,12alpha-dihydroxy-5beta-cholanate [boundary] Closed in the default model.

190. Exchange of Ppi (EX_ppi[e])
   PPi [extracellular] => PPi [boundary]

191. Exchange of Ammonia (EX_nh4[e])
   NH4+ [extracellular] => NH4+ [boundary]

192. Sink for 3, 4-Dihydroxyphenylacetaldehyde (sink_34dhpac[c])
   3,4-dihydroxyphenylacetaldehyde [cytosol] => 3,4-dihydroxyphenylacetaldehyde [boundary] Closed in the default model.

193. Demand for  Nitrite (DM_no2[c])
   nitrite [cytosol] => nitrite [boundary] Closed in the default model.

194. Demand for  Gd3,  Lysosomal (DM_gd3_hs[l])
   GD3 [lysosome] => GD3 [boundary] Closed in the default model.

195. Exchange/Demand Reaction (reversible) (EX_gd3_hs[e]_REV)
   GD3 [boundary] => GD3 [extracellular]

196. Exchange/Demand Reaction (EX_gd3_hs[e])
   GD3 [extracellular] => GD3 [boundary]

197. Demand for  Gd3,  Golgi (DM_gd3_hs[g])
   GD3 [Golgi apparatus] => GD3 [boundary] Closed in the default model.

198. Demand for  Phosphocreatine,  Cytosolic (DM_pcreat[c])
   creatine-phosphate [cytosol] => creatine-phosphate [boundary] Closed in the default model.

199. Demand for  Sodium,  Peroxisomal (DM_na1[x])
   Na+ [peroxisome] => Na+ [boundary] Closed in the default model.

200. Demand for  Sodium,  Cytosolic (DM_na1[c])
   Na+ [cytosol] => Na+ [boundary] Closed in the default model.

201. Sink_Ser_Gly_Ala_X_Gly, Endoplasmic Reticulum (sink_Ser_Gly_Ala_X_Gly[r])
   L-serine [endoplasmic reticulum] => L-serine [boundary] Closed in the default model.

202. Demand for  HMR biomass renal cancer (DM_HMR_biomass_renalcancer)
   biomass [cytosol] => biomass [boundary] Closed in the default model.

203. (reversible) (HMR_10024_REV)
   biomass [boundary] => biomass [extracellular]

204. HMR_10024
   biomass [extracellular] => biomass [boundary]

205. DM_12dhchol(c) (DM_12dhchol[c])
   12-Dehydrocholic acid; 12-Oxodeoxycholic acid; 12oxo-3alpha,7alpha-Dihydroxy-5beta-cholan-24-oic acid [cytosol] => 12-Dehydrocholic acid; 12-Oxodeoxycholic acid; 12oxo-3alpha,7alpha-Dihydroxy-5beta-cholan-24-oic acid [boundary] Closed in the default model.

206. EX_12dhchol(e) (reversible) (EX_12dhchol[e]_REV)
   12-Dehydrocholic acid; 12-Oxodeoxycholic acid; 12oxo-3alpha,7alpha-Dihydroxy-5beta-cholan-24-oic acid [boundary] => 12-Dehydrocholic acid; 12-Oxodeoxycholic acid; 12oxo-3alpha,7alpha-Dihydroxy-5beta-cholan-24-oic acid [extracellular]

207. EX_12dhchol(e) (EX_12dhchol[e])
   12-Dehydrocholic acid; 12-Oxodeoxycholic acid; 12oxo-3alpha,7alpha-Dihydroxy-5beta-cholan-24-oic acid [extracellular] => 12-Dehydrocholic acid; 12-Oxodeoxycholic acid; 12oxo-3alpha,7alpha-Dihydroxy-5beta-cholan-24-oic acid [boundary]

208. DM_3dhcdchol(c) (DM_3dhcdchol[c])
   3-Dehydrochenodeoxychollyc acid; 7oxo-3alpha-hydroxy-5beta-cholan-24-oic acid [cytosol] => 3-Dehydrochenodeoxychollyc acid; 7oxo-3alpha-hydroxy-5beta-cholan-24-oic acid [boundary] Closed in the default model.

209. EX_3dhcdchol(e) (reversible) (EX_3dhcdchol[e]_REV)
   3-Dehydrochenodeoxychollyc acid; 7oxo-3alpha-hydroxy-5beta-cholan-24-oic acid [boundary] => 3-Dehydrochenodeoxychollyc acid; 7oxo-3alpha-hydroxy-5beta-cholan-24-oic acid [extracellular]

210. EX_3dhcdchol(e) (EX_3dhcdchol[e])
   3-Dehydrochenodeoxychollyc acid; 7oxo-3alpha-hydroxy-5beta-cholan-24-oic acid [extracellular] => 3-Dehydrochenodeoxychollyc acid; 7oxo-3alpha-hydroxy-5beta-cholan-24-oic acid [boundary]

211. DM_3dhchol(c) (DM_3dhchol[c])
   3-Dehydrocholic acid; 3oxo-7alpha,12alpha-Dihydroxy-5beta-cholan-24-oic acid [cytosol] => 3-Dehydrocholic acid; 3oxo-7alpha,12alpha-Dihydroxy-5beta-cholan-24-oic acid [boundary] Closed in the default model.

212. EX_3dhchol(e) (reversible) (EX_3dhchol[e]_REV)
   3-Dehydrocholic acid; 3oxo-7alpha,12alpha-Dihydroxy-5beta-cholan-24-oic acid [boundary] => 3-Dehydrocholic acid; 3oxo-7alpha,12alpha-Dihydroxy-5beta-cholan-24-oic acid [extracellular]

213. EX_3dhchol(e) (EX_3dhchol[e])
   3-Dehydrocholic acid; 3oxo-7alpha,12alpha-Dihydroxy-5beta-cholan-24-oic acid [extracellular] => 3-Dehydrocholic acid; 3oxo-7alpha,12alpha-Dihydroxy-5beta-cholan-24-oic acid [boundary]

214. DM_3dhdchol(c) (DM_3dhdchol[c])
   3-dehydro-Deoxycholate [cytosol] => 3-dehydro-Deoxycholate [boundary] Closed in the default model.

215. EX_3dhdchol(e) (reversible) (EX_3dhdchol[e]_REV)
   3-dehydro-Deoxycholate [boundary] => 3-dehydro-Deoxycholate [extracellular]

216. EX_3dhdchol(e) (EX_3dhdchol[e])
   3-dehydro-Deoxycholate [extracellular] => 3-dehydro-Deoxycholate [boundary]

217. DM_3dhlchol(c) (DM_3dhlchol[c])
   3-dehydro-Lithocholate [cytosol] => 3-dehydro-Lithocholate [boundary] Closed in the default model.

218. EX_3dhlchol(e) (reversible) (EX_3dhlchol[e]_REV)
   3-dehydro-Lithocholate [boundary] => 3-dehydro-Lithocholate [extracellular]

219. EX_3dhlchol(e) (EX_3dhlchol[e])
   3-dehydro-Lithocholate [extracellular] => 3-dehydro-Lithocholate [boundary]

220. DM_7dhcdchol(c) (DM_7dhcdchol[c])
   7-Dehydrochenodeoxycholic acid; 7oxo-3alpha-hydroxy-5beta-cholan-24-oic acid [cytosol] => 7-Dehydrochenodeoxycholic acid; 7oxo-3alpha-hydroxy-5beta-cholan-24-oic acid [boundary] Closed in the default model.

221. EX_7dhcdchol(e) (reversible) (EX_7dhcdchol[e]_REV)
   7-Dehydrochenodeoxycholic acid; 7oxo-3alpha-hydroxy-5beta-cholan-24-oic acid [boundary] => 7-Dehydrochenodeoxycholic acid; 7oxo-3alpha-hydroxy-5beta-cholan-24-oic acid [extracellular]

222. EX_7dhcdchol(e) (EX_7dhcdchol[e])
   7-Dehydrochenodeoxycholic acid; 7oxo-3alpha-hydroxy-5beta-cholan-24-oic acid [extracellular] => 7-Dehydrochenodeoxycholic acid; 7oxo-3alpha-hydroxy-5beta-cholan-24-oic acid [boundary]

223. DM_7dhchol(c) (DM_7dhchol[c])
   7-Dehydrocholic acid; 7-Oxodeoxycholic acid; 7oxo-3alpha,12alpha-Dihydroxy-5beta-cholan-24-oic acid [cytosol] => 7-Dehydrocholic acid; 7-Oxodeoxycholic acid; 7oxo-3alpha,12alpha-Dihydroxy-5beta-cholan-24-oic acid [boundary] Closed in the default model.

224. EX_7dhchol(e) (reversible) (EX_7dhchol[e]_REV)
   7-Dehydrocholic acid; 7-Oxodeoxycholic acid; 7oxo-3alpha,12alpha-Dihydroxy-5beta-cholan-24-oic acid [boundary] => 7-Dehydrocholic acid; 7-Oxodeoxycholic acid; 7oxo-3alpha,12alpha-Dihydroxy-5beta-cholan-24-oic acid [extracellular]

225. EX_7dhchol(e) (EX_7dhchol[e])
   7-Dehydrocholic acid; 7-Oxodeoxycholic acid; 7oxo-3alpha,12alpha-Dihydroxy-5beta-cholan-24-oic acid [extracellular] => 7-Dehydrocholic acid; 7-Oxodeoxycholic acid; 7oxo-3alpha,12alpha-Dihydroxy-5beta-cholan-24-oic acid [boundary]

226. DM_ca3s(c) (DM_ca3s[c])
   Cholic acid 3-sulfate [cytosol] => Cholic acid 3-sulfate [boundary] Closed in the default model.

227. EX_ca3s(e) (reversible) (EX_ca3s[e]_REV)
   Cholic acid 3-sulfate [boundary] => Cholic acid 3-sulfate [extracellular]

228. EX_ca3s(e) (EX_ca3s[e])
   Cholic acid 3-sulfate [extracellular] => Cholic acid 3-sulfate [boundary]

229. DM_coprost(c) (DM_coprost[c])
   Coprostanol [cytosol] => Coprostanol [boundary] Closed in the default model.

230. EX_coprost(e) (reversible) (EX_coprost[e]_REV)
   Coprostanol [boundary] => Coprostanol [extracellular]

231. EX_coprost(e) (EX_coprost[e])
   Coprostanol [extracellular] => Coprostanol [boundary]

232. DM_dca3s(c) (DM_dca3s[c])
   Deoxycholic acid 3-sulfate [cytosol] => Deoxycholic acid 3-sulfate [boundary] Closed in the default model.

233. EX_dca3s(e) (reversible) (EX_dca3s[e]_REV)
   Deoxycholic acid 3-sulfate [boundary] => Deoxycholic acid 3-sulfate [extracellular]

234. EX_dca3s(e) (EX_dca3s[e])
   Deoxycholic acid 3-sulfate [extracellular] => Deoxycholic acid 3-sulfate [boundary]

235. DM_gca3s(c) (DM_gca3s[c])
   Glycocholic acid 3-sulfate [cytosol] => Glycocholic acid 3-sulfate [boundary] Closed in the default model.

236. EX_gca3s(e) (reversible) (EX_gca3s[e]_REV)
   Glycocholic acid 3-sulfate [boundary] => Glycocholic acid 3-sulfate [extracellular]

237. EX_gca3s(e) (EX_gca3s[e])
   Glycocholic acid 3-sulfate [extracellular] => Glycocholic acid 3-sulfate [boundary]

238. DM_gcdca3s(c) (DM_gcdca3s[c])
   Glycochenodeoxycholic acid 3-sulfate [cytosol] => Glycochenodeoxycholic acid 3-sulfate [boundary] Closed in the default model.

239. EX_gcdca3s(e) (reversible) (EX_gcdca3s[e]_REV)
   Glycochenodeoxycholic acid 3-sulfate [boundary] => Glycochenodeoxycholic acid 3-sulfate [extracellular]

240. EX_gcdca3s(e) (EX_gcdca3s[e])
   Glycochenodeoxycholic acid 3-sulfate [extracellular] => Glycochenodeoxycholic acid 3-sulfate [boundary]

241. DM_gdca3s(c) (DM_gdca3s[c])
   Glycodeoxycholic acid 3-sulfate [cytosol] => Glycodeoxycholic acid 3-sulfate [boundary] Closed in the default model.

242. EX_gdca3s(e) (reversible) (EX_gdca3s[e]_REV)
   Glycodeoxycholic acid 3-sulfate [boundary] => Glycodeoxycholic acid 3-sulfate [extracellular]

243. EX_gdca3s(e) (EX_gdca3s[e])
   Glycodeoxycholic acid 3-sulfate [extracellular] => Glycodeoxycholic acid 3-sulfate [boundary]

244. DM_gudca3s(c) (DM_gudca3s[c])
   Glycoursodeoxycholic acid 3-sulfate [cytosol] => Glycoursodeoxycholic acid 3-sulfate [boundary] Closed in the default model.

245. EX_gudca3s(e) (reversible) (EX_gudca3s[e]_REV)
   Glycoursodeoxycholic acid 3-sulfate [boundary] => Glycoursodeoxycholic acid 3-sulfate [extracellular]

246. EX_gudca3s(e) (EX_gudca3s[e])
   Glycoursodeoxycholic acid 3-sulfate [extracellular] => Glycoursodeoxycholic acid 3-sulfate [boundary]

247. DM_hyochol(c) (DM_hyochol[c])
   Hyocholic acid; gamma-Muricholate [cytosol] => Hyocholic acid; gamma-Muricholate [boundary] Closed in the default model.

248. EX_hyochol(e) (reversible) (EX_hyochol[e]_REV)
   Hyocholic acid; gamma-Muricholate [boundary] => Hyocholic acid; gamma-Muricholate [extracellular]

249. EX_hyochol(e) (EX_hyochol[e])
   Hyocholic acid; gamma-Muricholate [extracellular] => Hyocholic acid; gamma-Muricholate [boundary]

250. DM_icdchol(c) (DM_icdchol[c])
   Isochenodeoxycholic acid; 3beta,7alpha-Dihydroxy-5beta-cholanic acid [cytosol] => Isochenodeoxycholic acid; 3beta,7alpha-Dihydroxy-5beta-cholanic acid [boundary] Closed in the default model.

251. EX_icdchol(e) (reversible) (EX_icdchol[e]_REV)
   Isochenodeoxycholic acid; 3beta,7alpha-Dihydroxy-5beta-cholanic acid [boundary] => Isochenodeoxycholic acid; 3beta,7alpha-Dihydroxy-5beta-cholanic acid [extracellular]

252. EX_icdchol(e) (EX_icdchol[e])
   Isochenodeoxycholic acid; 3beta,7alpha-Dihydroxy-5beta-cholanic acid [extracellular] => Isochenodeoxycholic acid; 3beta,7alpha-Dihydroxy-5beta-cholanic acid [boundary]